PWY-8425 in an organism or community that the file does not name
Subsystem of filtered-Reactions.tbl (DriesClose/Validation-PaRMMoSaHN), a genome-scale metabolic model of an organism or community that the file does not name. It holds 11 reactions and 3 genes.

1. Acetyl-CoA:acetyl-CoA C-acetyltransferase, EC 2.3.1.16, 2.3.1.9
   2 Acetyl-CoA <-> CoA + Acetoacetyl-CoA  (cytosol)
   Genes: EABAIN_08110 or EABAIN_09725

2. (R)-3-Hydroxybutanoyl-CoA:NADP+ oxidoreductase, EC 1.1.1.36
   H+ + NADPH + Acetoacetyl-CoA -> NADP + (R)-3-Hydroxybutanoyl-CoA  (cytosol)
   Genes: EABAIN_04195

3. (S)-3-Hydroxybutanoyl-CoA:NADP+ oxidoreductase, EC 1.1.1.36
   2 H+ + NADPH + Acetoacetyl-CoA -> NADP + 3-Hydroxybutanoyl-CoA  (cytosol)
   Genes: EABAIN_04195

4. 3_Hydroxybutyryl_CoA_reductase, EC 1.1.1.36
   NAD + M_3_Hydroxybutyryl_CoA <-> 2 H+ + NADH + Acetoacetyl-CoA  (cytosol)
   Genes: EABAIN_04195

5. butanoyl-CoA:acetyl-CoA C-butanoyltransferase, EC 2.3.1.9, 2.3.1.16
   Acetyl-CoA + Butyryl-CoA <-> CoA + 3-Oxohexanoyl-CoA  (cytosol)
   Genes: EABAIN_08110 or EABAIN_09725

6. (3R)-3-Hydroxyacyl-CoA:NADP+ oxidoreductase, EC 1.1.1.36
   H+ + NADPH + 3-Oxohexanoyl-CoA <-> NADP + (R)-Hydroxyhexanoyl-CoA  (cytosol)
   Genes: EABAIN_04195

7. (3R)-3-Hydroxyacyl-CoA:NADP+ oxidoreductase, EC 1.1.1.36
   NADP + (R)-3-Hydroxyacyl-CoA <-> H+ + NADPH + 3-Oxoacyl-CoA  (cytosol)
   Genes: EABAIN_04195

8. (3R)-3-Hydroxyacyl-CoA:NADP+ oxidoreductase, EC 1.1.1.36
   H+ + NADPH + 3-Oxodecanoyl-CoA <-> NADP + (R)-Hydroxydecanoyl-CoA  (cytosol)
   Genes: EABAIN_04195

9. (R)-Hydroxyacyl-CoA:NADP oxidoreductase, EC 1.1.1.36
   H+ + NADPH + 3-Oxododecanoyl-CoA <-> NADP + (R)-3-Hydroxydodecanoyl-CoA  (cytosol)
   Genes: EABAIN_04195

10. (3R)-3-Hydroxyacyl-CoA:NADP+ oxidoreductase, EC 1.1.1.36
   H+ + NADPH + 3-Oxotetradecanoyl-CoA <-> NADP + (R)-3-hydroxytetradecanoyl-coa  (cytosol)
   Genes: EABAIN_04195

11. (3R)-3-Hydroxyacyl-CoA:NADP+ oxidoreductase, EC 1.1.1.36
   H+ + NADPH + 3-Oxooctanoyl-CoA <-> NADP + (R)-Hydroxyoctanoyl-CoA  (cytosol)
   Genes: EABAIN_04195